KBase model GCF_000007085.1: Peptidoglycan biosynthesis
Organism: Caldanaerobacter subterraneus subsp. tengcongensis MB4
5 reactions and 3 genes.
The model file names no subsystems; reactions are grouped by the subsystem or pathway that their identifiers have in BiGG, VMH, KEGG or MetaCyc, so a group may be only a fragment of its pathway.

1. Undecaprenyl-diphosphate phosphohydrolase (rxn03901_c0), EC 3.6.1.27
   H2O + Bactoprenyl diphosphate -> Phosphate + 2 H+ + Undecaprenylphosphate  (cytosol)
   Genes: TTE_RS04805

2. UDPMurAc(oyl-L-Ala-D-gamma-Glu-L-Lys-D-Ala-D-Ala):undecaprenyl-phosphate phospho-N-acetylmuramoyl-pentapeptide-transferase (rxn03903_c0), EC 2.7.8.13
   Undecaprenylphosphate + UDPMurAc(oyl-L-Ala-D-gamma-Glu-L-Lys-D-Ala-D-Ala) <-> UMP + MurAc(oyl-L-Ala-D-gamma-Glu-L-Lys-D-Ala-D-Ala)-diphospho- undecaprenol  (cytosol)
   Genes: TTE_RS07880

3. UDP-N-acetylmuramoyl-L-alanyl-gamma-D-glutamyl-meso-2,6-diaminopimeloyl-D-alanyl-D-alanine:undecaprenyl-phosphate phospho-N-acetylmuramoyl-pentapeptide-transferase (rxn03904_c0), EC 2.7.8.13
   Undecaprenylphosphate + UDP-N-acetylmuramoyl-L-alanyl-D-glutamyl-6-carboxy-L-lysyl-D-alanyl- D-alanine <-> UMP + Undecaprenyl-diphospho-N-acetylmuramoyl-L-alanyl-D-glutamyl-meso-2-6-diaminopimeloyl-D-alanyl-D-alanine  (cytosol)
   Genes: TTE_RS07880

4. UDP-N-acetyl-D-glucosamine:undecaprenyl-diphospho-N-acetylmuramoyl-L-alanyl-gamma-D-glutamyl-meso-2,6-diaminopimeloyl-D-alanyl-D-alanine 4-beta-N-acetylglucosaminlytransferase (rxn03408_c0), EC 2.4.1.227
   UDP-N-acetylglucosamine + Undecaprenyl-diphospho-N-acetylmuramoyl-L-alanyl-D-glutamyl-meso-2-6-diaminopimeloyl-D-alanyl-D-alanine <-> UDP + Undecaprenyl-diphospho-N-acetylmuramoyl--N-acetylglucosamine-L-ala-D-glu-meso-2-6-diaminopimeloyl-D-ala-D-ala  (cytosol)
   Genes: TTE_RS07865

5. UDP-N-acetyl-D-glucosamine:N-acetyl-alpha-D-muramyl(oyl-L-Ala-gamma-D-Glu-L-Lys-D-Ala-D-Ala)-diphosphoundecaprenol 4-beta-N-acetylglucosaminlytransferase (rxn03933_c0), EC 2.4.1.227
   UDP-N-acetylglucosamine + MurAc(oyl-L-Ala-D-gamma-Glu-L-Lys-D-Ala-D-Ala)-diphospho- undecaprenol <-> UDP + Undecaprenyl-diphospho-N-acetylmuramoyl-(N-acetylglucosamine)-L-alanyl-gamma-D-glutamyl-L-lysyl-D-alanyl-D-alanine  (cytosol)
   Genes: TTE_RS07865

Genes: TTE_RS07865, TTE_RS07880, TTE_RS04805